EMBL GEMs Lactobacillus saerimneri DSM 16049: Glycerophospholipid metabolism
Organism: Lactobacillus saerimneri DSM 16049
52 reactions and 6 genes.
The model file names no subsystems; reactions are grouped by the subsystem or pathway that their identifiers have in BiGG, VMH, KEGG or MetaCyc, so a group may be only a fragment of its pathway.

1. 2-acyl-glycerophospho-ethanolamine acyltransferase (n-C14:1) (2AGPEAT141)
   2-Acyl-sn-glycero-3-phosphoethanolamine (n-C14:1) + ATP + Tetradecenoate (n-C14:1) => AMP + Phosphatidylethanolamine (ditetradec-7-enoyl, n-C14:1) + Diphosphate  (cytosol)

2. Diacylglycerol kinase (n-C14:0) (DAGK140)
   1,2-Diacyl-sn-glycerol (ditetradecanoyl, n-C14:0) + ATP => ADP + H+ + 1,2-ditetradecanoyl-sn-glycerol 3-phosphate  (cytosol)
   Genes: WP_051012825.1

3. CDP-diacylglycerol synthetase (n-C14:0) (DASYN140), EC 2.7.7.41
   CTP + H+ + 1,2-ditetradecanoyl-sn-glycerol 3-phosphate => CDP-1,2-ditetradecanoylglycerol + Diphosphate  (cytosol)
   Genes: WP_027826788.1

4. Phosphatidylglycerol synthase (n-C14:0) (PGSA140)
   CDP-1,2-ditetradecanoylglycerol + Glycerol 3-phosphate => CMP + H+ + Phosphatidylglycerophosphate (ditetradecanoyl, n-C14:0)  (cytosol)

5. Phosphatidylglycerol phosphate phosphatase (n-C14:0) (PGPP140)
   H2O + Phosphatidylglycerophosphate (ditetradecanoyl, n-C14:0) => Phosphatidylglycerol (ditetradecanoyl, n-C14:0) + Phosphate  (cytosol)

6. Lysophospholipase L2 (2-acylglycerophosphoethanolamine, n-C12:0) (LPLIPAL2E120)
   2-Acyl-sn-glycero-3-phosphoethanolamine (n-C12:0) + H2O => Dodecanoate (n-C12:0) + Sn-Glycero-3-phosphoethanolamine + H+  (cytosol)

7. Glycerophosphodiester phosphodiesterase (Glycerophosphoethanolamine) (GPDDA2), EC 3.1.4.46
   Sn-Glycero-3-phosphoethanolamine + H2O => Ethanolamine + Glycerol 3-phosphate + H+  (cytosol)
   Genes: WP_027826343.1

8. Glycerol-3-phosphate acyltransferase (C12:0) (G3PAT120), EC 2.3.1.15
   Dodecanoyl-ACP (n-C12:0ACP) + Glycerol 3-phosphate => 1-dodecanoyl-sn-glycerol 3-phosphate + Acyl carrier protein  (cytosol)
   Genes: WP_027826115.1

9. 1-tetradecanoyl-sn-glycerol 3-phosphate O-acyltransferase (n-C12:0) (AGPAT120), EC 2.3.1.51
   1-dodecanoyl-sn-glycerol 3-phosphate + Dodecanoyl-ACP (n-C12:0ACP) => Acyl carrier protein + 1,2-didodecanoyl-sn-glycerol 3-phosphate  (cytosol)

10. CDP-diacylglycerol synthetase (n-C12:0) (DASYN120), EC 2.7.7.41
   CTP + H+ + 1,2-didodecanoyl-sn-glycerol 3-phosphate => CDP-1,2-didodecanoylglycerol + Diphosphate  (cytosol)
   Genes: WP_027826788.1

11. Phosphatidylserine syntase (n-C12:0) (PSSA120), EC 2.7.8.8
   CDP-1,2-didodecanoylglycerol + L-Serine => CMP + H+ + Phosphatidylserine (didodecanoyl, n-C12:0)  (cytosol)

12. Phosphatidylserine decarboxylase (n-C12:0) (PSD120), EC 4.1.1.65
   H+ + Phosphatidylserine (didodecanoyl, n-C12:0) => CO2 + Phosphatidylethanolamine (didodecanoyl, n-C12:0)  (cytosol)

13. Glycerol-3-phosphate acyltransferase (C14:0) (G3PAT140), EC 2.3.1.15
   Glycerol 3-phosphate + Myristoyl-ACP (n-C14:0ACP) => 1-tetradecanoyl-sn-glycerol 3-phosphate + Acyl carrier protein  (cytosol)
   Genes: WP_027826115.1

14. 1-tetradecanoyl-sn-glycerol 3-phosphate O-acyltransferase (n-C14:0) (AGPAT140), EC 2.3.1.51
   1-tetradecanoyl-sn-glycerol 3-phosphate + Myristoyl-ACP (n-C14:0ACP) => Acyl carrier protein + 1,2-ditetradecanoyl-sn-glycerol 3-phosphate  (cytosol)

15. Glycerol-3-phosphate acyltransferase (C16:0) (G3PAT160), EC 2.3.1.15
   Glycerol 3-phosphate + Palmitoyl-ACP (n-C16:0ACP) => 1-hexadecanoyl-sn-glycerol 3-phosphate + Acyl carrier protein  (cytosol)
   Genes: WP_027826115.1

16. 1-hexadecanoyl-sn-glycerol 3-phosphate O-acyltransferase (n-C16:0) (AGPAT160), EC 2.3.1.51
   1-hexadecanoyl-sn-glycerol 3-phosphate + Palmitoyl-ACP (n-C16:0ACP) => Acyl carrier protein + 1,2-dihexadecanoyl-sn-glycerol 3-phosphate  (cytosol)

17. CDP-diacylglycerol synthetase (n-C16:0) (DASYN160), EC 2.7.7.41
   CTP + H+ + 1,2-dihexadecanoyl-sn-glycerol 3-phosphate => CDP-1,2-dihexadecanoylglycerol + Diphosphate  (cytosol)
   Genes: WP_027826788.1

18. Phosphatidylserine syntase (n-C16:0) (PSSA160), EC 2.7.8.8
   CDP-1,2-dihexadecanoylglycerol + L-Serine => CMP + H+ + Phosphatidylserine (dihexadecanoyl, n-C16:0)  (cytosol)

19. Phosphatidylserine decarboxylase (n-C16:0) (PSD160), EC 4.1.1.65
   H+ + Phosphatidylserine (dihexadecanoyl, n-C16:0) => CO2 + Phosphatidylethanolamine (dihexadecanoyl, n-C16:0)  (cytosol)

20. Phosphatidate phosphatase (n-C16:0) (PAPA160), EC 3.1.3.4
   H2O + 1,2-dihexadecanoyl-sn-glycerol 3-phosphate => 1,2-Diacyl-sn-glycerol (dihexadecanoyl, n-C16:0) + Phosphate  (cytosol)

21. Diacylglycerol kinase (n-C16:0) (DAGK160), EC 2.7.1.107
   1,2-Diacyl-sn-glycerol (dihexadecanoyl, n-C16:0) + ATP => ADP + H+ + 1,2-dihexadecanoyl-sn-glycerol 3-phosphate  (cytosol)
   Genes: WP_051012825.1

22. Glycerol-3-phosphate acyltransferase (C18:0) (G3PAT180), EC 2.3.1.15
   Glycerol 3-phosphate + Octadecanoyl-ACP (n-C18:0ACP) => 1-octadecanoyl-sn-glycerol 3-phosphate + Acyl carrier protein  (cytosol)
   Genes: WP_027826115.1

23. 1-octadecanoyl-sn-glycerol 3-phosphate O-acyltransferase (n-C18:0) (AGPAT180), EC 2.3.1.51
   1-octadecanoyl-sn-glycerol 3-phosphate + Octadecanoyl-ACP (n-C18:0ACP) => Acyl carrier protein + 1,2-dioctadecanoyl-sn-glycerol 3-phosphate  (cytosol)

24. CDP-diacylglycerol synthetase (n-C18:0) (DASYN180), EC 2.7.7.41
   CTP + H+ + 1,2-dioctadecanoyl-sn-glycerol 3-phosphate => CDP-1,2-dioctadecanoylglycerol + Diphosphate  (cytosol)
   Genes: WP_027826788.1

25. Phosphatidylserine syntase (n-C18:0) (PSSA180), EC 2.7.8.8
   CDP-1,2-dioctadecanoylglycerol + L-Serine => CMP + H+ + Phosphatidylserine (dioctadecanoyl, n-C18:0)  (cytosol)

26. Phosphatidylserine decarboxylase (n-C18:0) (PSD180), EC 4.1.1.65
   H+ + Phosphatidylserine (dioctadecanoyl, n-C18:0) => CO2 + Phosphatidylethanolamine (dioctadecanoyl, n-C18:0)  (cytosol)

27. Glycerol-3-phosphate acyltransferase (C18:1) (G3PAT181), EC 2.3.1.15
   Glycerol 3-phosphate + Cis-octadec-11-enoyl-[acyl-carrier protein] (n-C18:1) => 1-octadec-11-enoyl-sn-glycerol 3-phosphate + Acyl carrier protein  (cytosol)
   Genes: WP_027826115.1

28. 1-octadec-7-enoyl-sn-glycerol 3-phosphate O-acyltransferase (n-C18:1) (AGPAT181), EC 2.3.1.51
   1-octadec-11-enoyl-sn-glycerol 3-phosphate + Cis-octadec-11-enoyl-[acyl-carrier protein] (n-C18:1) => Acyl carrier protein + 1,2-dioctadec-11-enoyl-sn-glycerol 3-phosphate  (cytosol)

29. CDP-diacylglycerol synthetase (n-C18:1) (DASYN181), EC 2.7.7.41
   CTP + H+ + 1,2-dioctadec-11-enoyl-sn-glycerol 3-phosphate => CDP-1,2-dioctadec-11-enoylglycerol + Diphosphate  (cytosol)
   Genes: WP_027826788.1

30. Phosphatidylserine syntase (n-C18:1) (PSSA181), EC 2.7.8.8
   CDP-1,2-dioctadec-11-enoylglycerol + L-Serine => CMP + H+ + Phosphatidylserine (dioctadec-11-enoyl, n-C18:1)  (cytosol)

31. Phosphatidylserine decarboxylase (n-C18:1) (PSD181), EC 4.1.1.65
   H+ + Phosphatidylserine (dioctadec-11-enoyl, n-C18:1) => CO2 + Phosphatidylethanolamine (dioctadec-11-enoyl, n-C18:1)  (cytosol)

32. Glycerol-3-phosphate dehydrogenase (NAD) (G3PD1), EC 1.1.1.94
   Glycerol 3-phosphate + NAD+ <=> Dihydroxyacetone phosphate + H+ + NADH  (cytosol)
   Genes: WP_009554017.1

33. Lysophospholipase L2 (2-acylglycerophosphoethanolamine, n-C16:0) (LPLIPAL2E160), EC 3.1.1.5
   2-Acyl-sn-glycero-3-phosphoethanolamine (n-C16:0) + H2O => Sn-Glycero-3-phosphoethanolamine + H+ + Hexadecanoate (n-C16:0)  (cytosol)
   Genes: WP_027826241.1

34. 2-acyl-glycerophospho-ethanolamine acyltransferase (n-C16:0) (2AGPEAT160), EC 2.3.1.40
   2-Acyl-sn-glycero-3-phosphoethanolamine (n-C16:0) + ATP + Hexadecanoate (n-C16:0) => AMP + Phosphatidylethanolamine (dihexadecanoyl, n-C16:0) + Diphosphate  (cytosol)

35. Lysophospholipase L2 (2-acylglycerophosphoethanolamine, n-C18:0) (LPLIPAL2E180), EC 3.1.1.5
   2-Acyl-sn-glycero-3-phosphoethanolamine (n-C18:0) + H2O => Sn-Glycero-3-phosphoethanolamine + H+ + Octadecanoate (n-C18:0)  (cytosol)
   Genes: WP_027826241.1

36. Lysophospholipase L2 (2-acylglycerophosphoethanolamine, n-C18:1) (LPLIPAL2E181)
   2-Acyl-sn-glycero-3-phosphoethanolamine (n-C18:1) + H2O => Sn-Glycero-3-phosphoethanolamine + H+ + Octadecenoate (n-C18:1)  (cytosol)

37. Lysophospholipase L2 (2-acylglycerophosphoglycerol, n-C14:0) (LPLIPAL2G140)
   2-Acyl-sn-glycero-3-phosphoglycerol (n-C14:0) + H2O => Glycerophosphoglycerol + H+ + Tetradecanoate (n-C14:0)  (cytosol)

38. Glycerophosphodiester phosphodiesterase (Glycerophosphoglycerol) (GPDDA4), EC 3.1.4.46
   Glycerophosphoglycerol + H2O => Glycerol + Glycerol 3-phosphate + H+  (cytosol)
   Genes: WP_027826343.1

39. 2-acyl-glycerophospho-ethanolamine acyltransferase (n-C14:0) (2AGPEAT140)
   2-Acyl-sn-glycero-3-phosphoethanolamine (n-C14:0) + ATP + Tetradecanoate (n-C14:0) => AMP + Phosphatidylethanolamine (ditetradecanoyl, n-C14:0) + Diphosphate  (cytosol)

40. Phosphatidate phosphatase (periplasmic, n-C14:0) (PAPA140pp)
   H2O + 1,2-ditetradecanoyl-sn-glycerol 3-phosphate => 1,2-Diacyl-sn-glycerol (ditetradecanoyl, n-C14:0) + Phosphate  (periplasm)

41. Phospholipase A1 (phosphatidylethanolamine, n-C12:0) (periplasm) (PLIPA1E120pp)
   H2O + Phosphatidylethanolamine (didodecanoyl, n-C12:0) => 2-Acyl-sn-glycero-3-phosphoethanolamine (n-C12:0) + Dodecanoate (n-C12:0) + H+  (periplasm)

42. Phospholipase A1 (phosphatidylethanolamine, n-C14:0) (periplasm) (PLIPA1E140pp)
   H2O + Phosphatidylethanolamine (ditetradecanoyl, n-C14:0) => 2-Acyl-sn-glycero-3-phosphoethanolamine (n-C14:0) + H+ + Tetradecanoate (n-C14:0)  (periplasm)

43. Phospholipase A1 (phosphatidylethanolamine, n-C14:1) (periplasm) (PLIPA1E141pp)
   H2O + Phosphatidylethanolamine (ditetradec-7-enoyl, n-C14:1) => 2-Acyl-sn-glycero-3-phosphoethanolamine (n-C14:1) + H+ + Tetradecenoate (n-C14:1)  (periplasm)

44. Phospholipase A1 (phosphatidylethanolamine, n-C16:0) (periplasm) (PLIPA1E160pp), EC 3.1.1.32
   H2O + Phosphatidylethanolamine (dihexadecanoyl, n-C16:0) => 2-Acyl-sn-glycero-3-phosphoethanolamine (n-C16:0) + H+ + Hexadecanoate (n-C16:0)  (periplasm)

45. Phospholipase A1 (phosphatidylethanolamine, n-C18:0) (periplasm) (PLIPA1E180pp), EC 3.1.1.32
   H2O + Phosphatidylethanolamine (dioctadecanoyl, n-C18:0) => 2-Acyl-sn-glycero-3-phosphoethanolamine (n-C18:0) + H+ + Octadecanoate (n-C18:0)  (periplasm)

46. Phospholipase A1 (phosphatidylethanolamine, n-C18:1) (periplasm) (PLIPA1E181pp)
   H2O + Phosphatidylethanolamine (dioctadec-11-enoyl, n-C18:1) => 2-Acyl-sn-glycero-3-phosphoethanolamine (n-C18:1) + H+ + Octadecenoate (n-C18:1)  (periplasm)

47. Phospholipase A1 (phosphatidylglycerol, n-C14:0) (periplasm) (PLIPA1G140pp)
   H2O + Phosphatidylglycerol (ditetradecanoyl, n-C14:0) => 2-Acyl-sn-glycero-3-phosphoglycerol (n-C14:0) + H+ + Tetradecanoate (n-C14:0)  (periplasm)

48. Phospholipase A2 (phosphatidate, n-C16:0) (periplasm) (PLIPA2A160pp), EC 3.1.1.4
   H2O + 1,2-dihexadecanoyl-sn-glycerol 3-phosphate => 1-hexadecanoyl-sn-glycerol 3-phosphate + H+ + Hexadecanoate (n-C16:0)  (periplasm)

49. Lysophospholipase L1 (2-acylglycerophosphotidate, n-C16:0) (periplasm) (LPLIPAL1A160pp), EC 3.1.1.5
   1-hexadecanoyl-sn-glycerol 3-phosphate + H2O => Glycerol 3-phosphate + H+ + Hexadecanoate (n-C16:0)  (periplasm)

50. Sulfite reductase (SO3R)
   5 H+ + 3 NADH + Sulfite => 3 H2O + Hydrogen sulfide + 3 NAD+  (cytosol)

51. Diacylglycerol kinase (n-C14:1) (DAGK141)
   1,2-Diacyl-sn-glycerol (ditetradec-7-enoyl, n-C14:1) + ATP => ADP + H+ + 1,2-ditetradec-7-enoyl-sn-glycerol 3-phosphate  (cytosol)
   Genes: WP_051012825.1

52. Phosphatidate phosphatase (n-C14:1) (PAPA141)
   H2O + 1,2-ditetradec-7-enoyl-sn-glycerol 3-phosphate => 1,2-Diacyl-sn-glycerol (ditetradec-7-enoyl, n-C14:1) + Phosphate  (cytosol)

Genes: WP_051012825.1, WP_027826788.1, WP_027826115.1, WP_009554017.1, WP_027826343.1, WP_027826241.1